One subsystem of 790_or_mb1_mdr_rdr_dp_mb2_lib_bz_fix (JorgeAEP/JorgeEspejel_MasterThesis), a genome-scale metabolic model of an organism or community that the file does not name: 103 reactions and 115 genes.
The model file names no subsystems; reactions are grouped by the subsystem or pathway that their identifiers have in BiGG, VMH, KEGG or MetaCyc, so a group may be only a fragment of its pathway.

reaction | equation | compartment | EC | gene rule | PMID
MNXR68734 | 4-Hydroxy-benzyl alcohol [extracellular space] ⇌ 4-Hydroxy-benzyl alcohol [cytosol] | several | - | - | -
N-Acetyl-D-glucosamine transport via PEP:Pyr PTS | N-Acetyl-D-glucosamine [extracellular space] + Phosphoenolpyruvate [cytosol] → N-Acetyl-D-glucosamine 6-phosphate [cytosol] + Pyruvate [cytosol] | several | - | COMOFD_00370 or COMOFD_05232 or (COMOFD_00170 and COMOFD_05232) | -
Galactose transport via PTS | Phosphoenolpyruvate [cytosol] + D-Galactose [extracellular space] ⇌ Pyruvate [cytosol] + D-Galactose 6-phosphate [cytosol] | several | - | COMOFD_05232 | -
Adenosine transport in via proton symport | Adenosine [extracellular space] + H+ [extracellular space] → Adenosine [cytosol] + H+ [cytosol] | several | - | COMOFD_01682 | -
L-alanine transport via ABC system | L-Alanine [extracellular space] + ATP [cytosol] + H2O [cytosol] → ADP [cytosol] + L-Alanine [cytosol] + H+ [cytosol] + Phosphate [cytosol] | several | - | COMOFD_02560 or COMOFD_02825 or COMOFD_02827 or (COMOFD_02280 and COMOFD_02281 and COMOFD_02282) | -
ARBT6Pt | Arbutin 6-phosphate [extracellular space] ⇌ Arbutin 6-phosphate [cytosol] | several | - | - | -
Arbutin transport via PEPPyr PTS | Arbutin [extracellular space] + Phosphoenolpyruvate [cytosol] → Arbutin 6-phosphate [cytosol] + Pyruvate [cytosol] | several | - | COMOFD_05232 | -
L-arabinose transport via proton symport | L-Arabinose [extracellular space] + H+ [extracellular space] → L-Arabinose [cytosol] + H+ [cytosol] | several | - | COMOFD_01985 | -
L-aspartate transport via ABC system | L-Aspartate [extracellular space] + ATP [cytosol] + H2O [cytosol] → ADP [cytosol] + L-Aspartate [cytosol] + H+ [cytosol] + Phosphate [cytosol] | several | 3.6.3.21 | COMOFD_02338 or COMOFD_02560 or COMOFD_02825 or COMOFD_02827 or (COMOFD_05312 and COMOFD_05314) | -
Butanesulfonate transport via ABC system | ATP [cytosol] + Butanesulfonate [extracellular space] + H2O [cytosol] → ADP [cytosol] + Butanesulfonate [cytosol] + H+ [cytosol] + Phosphate [cytosol] | several | - | COMOFD_05828 and COMOFD_05829 and COMOFD_05830 | -
Cadmium transport out via ABC system | ATP [cytosol] + Cadmium [cytosol] + H2O [cytosol] → ADP [cytosol] + Cadmium [extracellular space] + H+ [cytosol] + Phosphate [cytosol] | several | 3.6.3.3, 3.6.3.46 | COMOFD_05581 | -
Methanethiol diffusion | Methanethiol [extracellular space] ⇌ Methanethiol [cytosol] | several | - | - | -
MNXR1163 | ATP [cytosol] + Chsterol c [extracellular space] + H2O [cytosol] → ADP [cytosol] + Chsterol c [cytosol] + H+ [cytosol] + Phosphate [cytosol] | several | - | COMOFD_05652 | -
Cytosine transport in via proton symport | Cytosine [extracellular space] + H+ [extracellular space] → Cytosine [cytosol] + H+ [cytosol] | several | - | COMOFD_01682 or COMOFD_01687 or COMOFD_06044 or COMOFD_06185 | -
L-cysteine transport via ABC system | ATP [cytosol] + L-Cysteine [extracellular space] + H2O [cytosol] → ADP [cytosol] + L-Cysteine [cytosol] + H+ [cytosol] + Phosphate [cytosol] | several | 3.6.3.21 | COMOFD_02560 or COMOFD_02825 or COMOFD_02827 | -
Major Facilitator(MFS) TCDB:2.A.1.14.6 | Chloride [extracellular space] ⇌ Chloride [cytosol] | several | - | - | -
Ethanesulfonate transport via ABC system | ATP [cytosol] + Ethanesulfonate [extracellular space] + H2O [cytosol] → ADP [cytosol] + Ethanesulfonate [cytosol] + H+ [cytosol] + Phosphate [cytosol] | several | - | COMOFD_05828 and COMOFD_05829 and COMOFD_05830 | -
Iron (II) transport via ABC system | ATP [cytosol] + Fe2+ [extracellular space] + H2O [cytosol] → ADP [cytosol] + Fe2+ [cytosol] + H+ [cytosol] + Phosphate [cytosol] | several | - | COMOFD_00349 or COMOFD_00364 or COMOFD_05613 or COMOFD_06292 | -
Iron (III) transport via ABC system | ATP [cytosol] + Iron (Fe3+) [extracellular space] + H2O [cytosol] → ADP [cytosol] + Iron (Fe3+) [cytosol] + H+ [cytosol] + Phosphate [cytosol] | several | 3.6.3.30 | COMOFD_04375 or COMOFD_06290 or COMOFD_06292 | -
Ferric iron uptake, plasma membrane | Iron (Fe3+) [extracellular space] ⇌ Iron (Fe3+) [cytosol] | several | - | COMOFD_05322 | -
D-fructose transport via PEP:Pyr PTS | D-Fructose [extracellular space] + Phosphoenolpyruvate [cytosol] → D-Fructose 1-phosphate [cytosol] + Pyruvate [cytosol] | several | - | COMOFD_00172 or (COMOFD_00170 and COMOFD_05232) or (COMOFD_00172 and COMOFD_05232) | -
D-galactonate transport via proton symport, reversible | D-Galactonate [extracellular space] + H+ [extracellular space] → D-Galactonate [cytosol] + H+ [cytosol] | several | - | COMOFD_00767 | -
D-galacturonate transport via proton symport, reversible | D-Galacturonate [extracellular space] + H+ [extracellular space] → D-Galacturonate [cytosol] + H+ [cytosol] | several | - | COMOFD_00767 | -
D galactose transport in via proton symport | D-Galactose [extracellular space] + H+ [extracellular space] → D-Galactose [cytosol] + H+ [cytosol] | several | - | COMOFD_01985 | -
D-glucosamine transport via PEP:Pyr PTS | D-Glucosamine [extracellular space] + Phosphoenolpyruvate [cytosol] → D-Glucosamine 6-phosphate [cytosol] + Pyruvate [cytosol] | several | - | COMOFD_05232 | -
D-glucuronate transport via proton symport, reversible | D-Glucuronate [extracellular space] + H+ [extracellular space] → D-Glucuronate [cytosol] + H+ [cytosol] | several | - | COMOFD_00767 | -
D-glucose transport via ABC system | ATP [cytosol] + D-Glucose [extracellular space] + H2O [cytosol] → ADP [cytosol] + D-Glucose [cytosol] + H+ [cytosol] + Phosphate [cytosol] | several | 3.6.3.17 | COMOFD_02587 or (COMOFD_03402 and COMOFD_04375) | -
D-glucose transport via PEP:Pyr PTS | D-Glucose [extracellular space] + Phosphoenolpyruvate [cytosol] → D-Glucose 6-phosphate [cytosol] + Pyruvate [cytosol] | several | - | COMOFD_05232 or (COMOFD_00170 and COMOFD_05232) | -
L-glutamine transport via ABC system | ATP [cytosol] + L-Glutamine [extracellular space] + H2O [cytosol] → ADP [cytosol] + L-Glutamine [cytosol] + H+ [cytosol] + Phosphate [cytosol] | several | 3.6.3.21 | COMOFD_02560 or COMOFD_02825 or COMOFD_02827 or COMOFD_04881 or COMOFD_05311 or (COMOFD_02560 and COMOFD_02826) or (COMOFD_02825 and COMOFD_02827) or (COMOFD_02828 and COMOFD_05313 and COMOFD_05314) | -
L-glutamate transport via ABC system | ATP [cytosol] + L-Glutamate [extracellular space] + H2O [cytosol] → ADP [cytosol] + L-Glutamate [cytosol] + H+ [cytosol] + Phosphate [cytosol] | several | 3.6.3.21 | COMOFD_02338 or COMOFD_02560 or COMOFD_02825 or COMOFD_02827 or COMOFD_05314 or (COMOFD_05312 and COMOFD_05314) | -
Na+/glutamate symport | L-Glutamate [extracellular space] + Sodium [extracellular space] → L-Glutamate [cytosol] + Sodium [cytosol] | several | - | COMOFD_05216 | -
Glycerol 3 phosphate transport in via proton symport | Glycerol 3-phosphate [extracellular space] + H+ [extracellular space] → Glycerol 3-phosphate [cytosol] + H+ [cytosol] | several | - | COMOFD_02960 | -
Glycine betaine transport via ABC system | ATP [cytosol] + Glycine betaine [extracellular space] + H2O [cytosol] → ADP [cytosol] + Glycine betaine [cytosol] + H+ [cytosol] + Phosphate [cytosol] | several | - | (COMOFD_01978 and COMOFD_06046) or (COMOFD_06046 and COMOFD_06047) or (COMOFD_01977 and COMOFD_06046 and COMOFD_06047) | -
Sn-Glycerol 3-phosphate transport via ABC system | ATP [cytosol] + Glycerol 3-phosphate [extracellular space] + H2O [cytosol] → ADP [cytosol] + Glycerol 3-phosphate [cytosol] + H+ [cytosol] + Phosphate [cytosol] | several | 3.6.3.20 | COMOFD_02587 | -
Glycerol-3-phosphate : phosphate antiporter | Glycerol 3-phosphate [extracellular space] + Phosphate [cytosol] → Glycerol 3-phosphate [cytosol] + Phosphate [extracellular space] | several | - | COMOFD_02960 | -
Glycine transport via ABC system | ATP [cytosol] + Glycine [periplasm] + H2O [cytosol] → ADP [cytosol] + Glycine [cytosol] + H+ [cytosol] + Phosphate [cytosol] | several | - | COMOFD_02279 or (COMOFD_04482 and COMOFD_04483 and COMOFD_04484 and COMOFD_04485) | -
Glutathione transport | ATP [cytosol] + Reduced glutathione [extracellular space] + H2O [cytosol] → ADP [cytosol] + Reduced glutathione [cytosol] + H+ [cytosol] + Phosphate [cytosol] | several | - | COMOFD_01946 or COMOFD_02275 or COMOFD_02825 or COMOFD_05314 | -
H2s transport (diffusion) | Hydrogen sulfide [cytosol] ⇌ Hydrogen sulfide [extracellular space] | several | - | none (spontaneous) | -
Heme transport via ABC system | ATP [cytosol] + H2O [cytosol] + Protoheme [extracellular space] → ADP [cytosol] + H+ [cytosol] + Protoheme [cytosol] + Phosphate [cytosol] | several | 3.6.3.41 | COMOFD_00958 | -
Hexanesulfonate transport via ABC system | ATP [cytosol] + H2O [cytosol] + Hexanesulfonate [extracellular space] → ADP [cytosol] + H+ [cytosol] + Hexanesulfonate [cytosol] + Phosphate [cytosol] | several | - | COMOFD_05828 and COMOFD_05829 and COMOFD_05830 | -
Mercury transport | Mercury charged 2 [extracellular space] ⇌ Mercury charged 2 [cytosol] | several | - | COMOFD_06360 | -
THIA Transport | 3-[(3aS,4S,5R,7aS)-5-hydroxy-7a-methyl-1-oxo-octahydro-1H-indene-4-carboxylate [extracellular space] ⇌ 3-[(3aS,4S,5R,7aS)-5-hydroxy-7a-methyl-1-oxo-octahydro-1H-indene-4-carboxylate [cytosol] | several | - | - | -
L-histidine transport via ABC system | ATP [cytosol] + H2O [cytosol] + L-Histidine [extracellular space] → ADP [cytosol] + H+ [cytosol] + L-Histidine [cytosol] + Phosphate [cytosol] | several | 3.6.3.21 | COMOFD_00563 or COMOFD_01957 or COMOFD_01958 or COMOFD_01959 or COMOFD_02560 or COMOFD_02825 or COMOFD_02827 | -
L-isoleucine transport via ABC system | ATP [cytosol] + H2O [cytosol] + L-Isoleucine [extracellular space] → ADP [cytosol] + H+ [cytosol] + L-Isoleucine [cytosol] + Phosphate [cytosol] | several | - | COMOFD_02560 or COMOFD_02825 or COMOFD_02827 or (COMOFD_02280 and COMOFD_02281 and COMOFD_02282) | -
Myo-Inositol transport (transport mechanism unknown - evidence from biolog data) | Myo-Inositol [extracellular space] ⇌ Myo-Inositol [cytosol] | several | - | - | -
Inositol transport in via ABC transport | ATP [cytosol] + H2O [cytosol] + Myo-Inositol [extracellular space] → ADP [cytosol] + H+ [cytosol] + Myo-Inositol [cytosol] + Phosphate [cytosol] | several | - | COMOFD_03404 | -
Inositol transport in via proton symport | H+ [extracellular space] + Myo-Inositol [extracellular space] → H+ [cytosol] + Myo-Inositol [cytosol] | several | - | COMOFD_01985 | -
Inosine transport in via proton symport | H+ [extracellular space] + Inosine [extracellular space] → H+ [cytosol] + Inosine [cytosol] | several | - | COMOFD_01682 | -
Isethionate transport via ABC system | ATP [cytosol] + H2O [cytosol] + Isethionate [extracellular space] → ADP [cytosol] + H+ [cytosol] + Isethionate [cytosol] + Phosphate [cytosol] | several | - | COMOFD_05828 and COMOFD_05829 and COMOFD_05830 | -
Potassium ABC transporter | ATP [cytosol] + H2O [cytosol] + Potassium [extracellular space] → ADP [cytosol] + H+ [cytosol] + Potassium [cytosol] + Phosphate [cytosol] | several | 3.6.3.10, 3.6.3.12 | COMOFD_02512 | -
Potassium transport via uniport (facilitated diffusion) | Potassium [extracellular space] ⇌ Potassium [cytosol] | several | - | COMOFD_00985 | -
LACLt2 | L-Lactate [extracellular space] ⇌ L-Lactate [cytosol] | several | - | COMOFD_03037 | -
L-leucine transport via ABC system | ATP [cytosol] + H2O [cytosol] + L-Leucine [extracellular space] → ADP [cytosol] + H+ [cytosol] + L-Leucine [cytosol] + Phosphate [cytosol] | several | - | COMOFD_02560 or COMOFD_02825 or COMOFD_02827 or (COMOFD_02280 and COMOFD_02281 and COMOFD_02282) | -
L lysine transport out via proton antiport reversible | H+ [extracellular space] + L-Lysine [cytosol] → H+ [cytosol] + L-Lysine [extracellular space] | several | - | COMOFD_00419 or COMOFD_01991 or COMOFD_02741 or COMOFD_02873 | -
MALTHPabc | ATP [cytosol] + H2O [cytosol] + Maltoheptaose [extracellular space] → ADP [cytosol] + H+ [cytosol] + Maltoheptaose [cytosol] + Phosphate [cytosol] | several | - | COMOFD_03402 and COMOFD_04375 | -
Maltohexaose transport via ABC system | ATP [cytosol] + H2O [cytosol] + Maltohexaose [extracellular space] → ADP [cytosol] + H+ [cytosol] + Maltohexaose [cytosol] + Phosphate [cytosol] | several | - | COMOFD_03402 and COMOFD_03404 | -
Maltotriose transport via ABC system | ATP [cytosol] + H2O [cytosol] + Maltotriose [extracellular space] → ADP [cytosol] + H+ [cytosol] + Maltotriose [cytosol] + Phosphate [cytosol] | several | 3.6.3 | COMOFD_03402 and COMOFD_03404 | -
Maltose transport via ABC system | ATP [cytosol] + H2O [cytosol] + Maltose [extracellular space] → ADP [cytosol] + H+ [cytosol] + Maltose [cytosol] + Phosphate [cytosol] | several | 3.6.3.19 | COMOFD_02587 or COMOFD_03402 or COMOFD_03403 or COMOFD_03404 or (COMOFD_03402 and COMOFD_04375) | -
D-mannose transport via PEP:Pyr PTS | D-Mannose [extracellular space] + Phosphoenolpyruvate [cytosol] → D-Mannose 6-phosphate [cytosol] + Pyruvate [cytosol] | several | - | COMOFD_05232 or (COMOFD_00170 and COMOFD_05232) | -
D-methionine transport via ABC system | ATP [cytosol] + H2O [cytosol] + D-Methionine [extracellular space] → ADP [cytosol] + H+ [cytosol] + D-Methionine [cytosol] + Phosphate [cytosol] | several | - | COMOFD_04081 or COMOFD_05192 | -
L methionine R oxide transport via ABC system | ATP [cytosol] + H2O [cytosol] + L methionine R oxide [extracellular space] → ADP [cytosol] + H+ [cytosol] + L methionine R oxide [cytosol] + Phosphate [cytosol] | several | - | COMOFD_05192 | -
L-methionine transport via ABC system | ATP [cytosol] + H2O [cytosol] + L-Methionine [extracellular space] → ADP [cytosol] + H+ [cytosol] + L-Methionine [cytosol] + Phosphate [cytosol] | several | - | COMOFD_02560 or COMOFD_02825 or COMOFD_02827 or COMOFD_05192 | -
Magnesium transport in/out via permease (no H+) | Magnesium [cytosol] ⇌ Magnesium [extracellular space] | several | - | COMOFD_01218 or COMOFD_02217 or COMOFD_04227 | -
D-Mannitol 1-phosphate transport (transport mechanism unknown - evidence from biolog data) | D-Mannitol 1-phosphate [extracellular space] ⇌ D-Mannitol 1-phosphate [cytosol] | several | - | - | -
Mannitol transport via PEP:Pyr PTS | D-Mannitol [extracellular space] + Phosphoenolpyruvate [cytosol] → D-Mannitol 1-phosphate [cytosol] + Pyruvate [cytosol] | several | - | COMOFD_05232 or (COMOFD_00170 and COMOFD_05232) | -
Manganese transport via ABC system | ATP [cytosol] + H2O [cytosol] + Manganese [extracellular space] → ADP [cytosol] + H+ [cytosol] + Manganese [cytosol] + Phosphate [cytosol] | several | 3.6.3.35 | COMOFD_04899 or COMOFD_05572 or (COMOFD_05572 and COMOFD_05573) or (COMOFD_05573 and COMOFD_05574) | -
Molybdate transport via ABC system | ATP [cytosol] + H2O [cytosol] + Molybdate [extracellular space] → ADP [cytosol] + H+ [cytosol] + Molybdate [cytosol] + Phosphate [cytosol] | several | 3.6.3.29 | COMOFD_02781 or COMOFD_02951 | -
Methanesulfonate transport via ABC system | ATP [cytosol] + H2O [cytosol] + Methanesulfonate [extracellular space] → ADP [cytosol] + H+ [cytosol] + Methanesulfonate [cytosol] + Phosphate [cytosol] | several | - | COMOFD_05828 and COMOFD_05829 and COMOFD_05830 | -
Octadecanoate transport via proton symport | H+ [periplasm] + Octadecanoate (n-C18:0) [periplasm] → H+ [cytosol] + Octadecanoate (n-C18:0) [cytosol] | several | - | COMOFD_01343 | -
Octadecenoate transport via proton symport | H+ [periplasm] + Octadecenoate (n-C18:1) [periplasm] → H+ [cytosol] + Octadecenoate (n-C18:1) [cytosol] | several | - | COMOFD_01343 | -
Phosphate transport via ABC system | ATP [cytosol] + H2O [cytosol] + Phosphate [extracellular space] → ADP [cytosol] + H+ [cytosol] + 2 Phosphate [cytosol] | several | 3.6.3.27 | COMOFD_03419 or COMOFD_05530 | -
Phosphate transport in/out via three Na+ symporter | 3 Sodium [extracellular space] + Phosphate [extracellular space] → 3 Sodium [cytosol] + Phosphate [cytosol] | several | - | COMOFD_00163 | -
L-proline transport via ABC system | ATP [cytosol] + H2O [cytosol] + L-Proline [extracellular space] → ADP [cytosol] + H+ [cytosol] + Phosphate [cytosol] + L-Proline [cytosol] | several | - | COMOFD_02560 or COMOFD_02825 or COMOFD_02827 or (COMOFD_01978 and COMOFD_06046) or (COMOFD_01977 and COMOFD_06046 and COMOFD_06047) | -
Putrescine transport via ABC system | ATP [cytosol] + H2O [cytosol] + Putrescine [extracellular space] → ADP [cytosol] + H+ [cytosol] + Phosphate [cytosol] + Putrescine [cytosol] | several | 3.6.3.31 | COMOFD_00439 or COMOFD_01124 or COMOFD_01126 or COMOFD_01694 or COMOFD_02124 or COMOFD_04981 or COMOFD_05257 or (COMOFD_02123 and COMOFD_02124) or (COMOFD_02122 and COMOFD_02123 and COMOFD_04375) or (COMOFD_02122 and COMOFD_02123 and COMOFD_02124 and COMOFD_04378) | -
D-ribose transport via ABC system | ATP [cytosol] + H2O [cytosol] + D-Ribose [extracellular space] → ADP [cytosol] + H+ [cytosol] + Phosphate [cytosol] + D-Ribose [cytosol] | several | 3.6.3.17 | COMOFD_01489 or COMOFD_02587 or COMOFD_04245 or COMOFD_06376 or (COMOFD_03402 and COMOFD_04375) | -
L-serine transport via ABC system (periplasm) | ATP [cytosol] + H2O [cytosol] + L-Serine [periplasm] → ADP [cytosol] + H+ [cytosol] + Phosphate [cytosol] + L-Serine [cytosol] | several | - | COMOFD_02279 | -
SKMt2 | H+ [extracellular space] + Shikimate [extracellular space] → H+ [cytosol] + Shikimate [cytosol] | several | - | COMOFD_04464 | -
Siderophore Mediated Iron Acquisition: Staphyloferrin B transport via ABC | ATP [cytosol] + H2O [cytosol] + Iron bound extracellular staphyloferrin A [extracellular space] → ADP [cytosol] + Iron (Fe3+) [cytosol] + H+ [cytosol] + Phosphate [cytosol] + Staphyloferrin A [cytosol] | several | - | COMOFD_06292 | -
Siderophore Mediated Iron Acquisition: Staphyloferrin A export | ATP [cytosol] + H2O [cytosol] + Staphyloferrin A [cytosol] → ADP [cytosol] + H+ [cytosol] + Phosphate [cytosol] + Staphyloferrin A [extracellular space] | several | - | COMOFD_06292 | -
STFRNAt | Staphyloferrin A [cytosol] → Staphyloferrin A [extracellular space] | several | - | COMOFD_03884 | -
Sulfate transport in via proton symport | H+ [extracellular space] + Sulfate [extracellular space] → H+ [cytosol] + Sulfate [cytosol] | several | - | COMOFD_00025 or COMOFD_01116 | -
Spermidine transport via ABC system | ATP [cytosol] + H2O [cytosol] + Spermidine [extracellular space] → ADP [cytosol] + H+ [cytosol] + Phosphate [cytosol] + Spermidine [cytosol] | several | 3.6.3.31 | COMOFD_01126 or COMOFD_02124 or (COMOFD_02122 and COMOFD_02123 and COMOFD_04375) or (COMOFD_02122 and COMOFD_02123 and COMOFD_02124 and COMOFD_04378) | -
Sucrose transport via PEP:Pyr PTS | Phosphoenolpyruvate [cytosol] + Sucrose [extracellular space] → Pyruvate [cytosol] + Sucrose 6-phosphate [cytosol] | several | - | COMOFD_05232 or (COMOFD_00170 and COMOFD_05232) | -
Sulfoacetate transport via ABC system | ATP [cytosol] + H2O [cytosol] + Sulfoacetate [extracellular space] → ADP [cytosol] + H+ [cytosol] + Phosphate [cytosol] + Sulfoacetate [cytosol] | several | - | COMOFD_05828 and COMOFD_05829 and COMOFD_05830 | -
Sulfate transport via ABC system | ATP [cytosol] + H2O [cytosol] + Sulfate [extracellular space] → ADP [cytosol] + H+ [cytosol] + Phosphate [cytosol] + Sulfate [cytosol] | several | 3.6.3.25 | COMOFD_02951 or COMOFD_04375 or COMOFD_05224 or COMOFD_05822 or (COMOFD_00696 and COMOFD_02997) | -
Sulfur diffusion | Sulfur [extracellular space] ⇌ Sulfur [cytosol] | several | - | none (spontaneous) | -
Tartrate/succinate antiporter | Succinate [cytosol] + L-tartrate [extracellular space] ⇌ Succinate [extracellular space] + L-tartrate [cytosol] | several | - | - | -
Taurine transport via ABC system | ATP [cytosol] + H2O [cytosol] + Taurine [extracellular space] → ADP [cytosol] + H+ [cytosol] + Phosphate [cytosol] + Taurine [cytosol] | several | 3.6.3.36 | COMOFD_02108 or COMOFD_05275 or COMOFD_05829 or COMOFD_05867 or (COMOFD_05828 and COMOFD_05829 and COMOFD_05830) | -
Trehalose  transport via ABC system | ATP [cytosol] + H2O [cytosol] + Trehalose [extracellular space] → ADP [cytosol] + H+ [cytosol] + Phosphate [cytosol] + Trehalose [cytosol] | several | - | COMOFD_03402 and COMOFD_04375 | -
Trehalose transport via PEP:Pyr PTS | Phosphoenolpyruvate [cytosol] + Trehalose [extracellular space] → Pyruvate [cytosol] + Alpha,alpha'-Trehalose 6-phosphate [cytosol] | several | 2.7.1.69 | COMOFD_05232 or (COMOFD_00170 and COMOFD_05232) | -
Thiosulfate transport via ABC system | ATP [cytosol] + H2O [cytosol] + Thiosulfate [extracellular space] → ADP [cytosol] + H+ [cytosol] + Phosphate [cytosol] + Thiosulfate [cytosol] | several | 3.6.3.25 | COMOFD_02951 or (COMOFD_00696 and COMOFD_02997) | -
Uracil transport in via proton symport | H+ [extracellular space] + Uracil [extracellular space] → H+ [cytosol] + Uracil [cytosol] | several | - | COMOFD_01687 or COMOFD_03084 or COMOFD_06044 | -
L-valine transport via ABC system | ATP [cytosol] + H2O [cytosol] + L-Valine [extracellular space] → ADP [cytosol] + H+ [cytosol] + Phosphate [cytosol] + L-Valine [cytosol] | several | - | COMOFD_02560 or COMOFD_02825 or COMOFD_02827 or (COMOFD_02280 and COMOFD_02281 and COMOFD_02282) | -
Xanthine transport in via proton symport | H+ [extracellular space] + Xanthine [extracellular space] → H+ [cytosol] + Xanthine [cytosol] | several | - | COMOFD_02240 or COMOFD_03084 | -
D-xylose transport via ABC system | ATP [cytosol] + H2O [cytosol] + D-Xylose [extracellular space] → ADP [cytosol] + H+ [cytosol] + Phosphate [cytosol] + D-Xylose [cytosol] | several | - | COMOFD_06376 | -
D-xylose transport in via proton symport | H+ [extracellular space] + D-Xylose [extracellular space] → H+ [cytosol] + D-Xylose [cytosol] | several | - | COMOFD_01985 | -
Zinc transport via ABC system | ATP [cytosol] + H2O [cytosol] + Zinc [extracellular space] → ADP [cytosol] + H+ [cytosol] + Phosphate [cytosol] + Zinc [cytosol] | several | 3.6.3.5 | COMOFD_01312 or COMOFD_02674 or COMOFD_05572 | -
Acetoin transport via ABC system | R Acetoin [extracellular space] + ATP [cytosol] + H2O [cytosol] → R Acetoin [cytosol] + ADP [cytosol] + H+ [cytosol] + Phosphate [cytosol] | several | - | COMOFD_03851 or (COMOFD_01336 and COMOFD_03851) | -
Acetoin efflux  via ABC system | R Acetoin [cytosol] + ATP [cytosol] + H2O [cytosol] → R Acetoin [extracellular space] + ADP [cytosol] + H+ [cytosol] + Phosphate [cytosol] | several | - | COMOFD_01336 and COMOFD_03851 | -
Cobalt (Co+2) transport via diffusion (extracellular to cytoplasm) | Co2+ [cytosol] ⇌ Co2+ [extracellular space] | several | - | COMOFD_01218 or COMOFD_04227 | -
Cobalt transport via ABC system | ATP [cytosol] + Co2+ [extracellular space] + H2O [cytosol] → ADP [cytosol] + Co2+ [cytosol] + H+ [cytosol] + Phosphate [cytosol] | several | - | COMOFD_02111 or COMOFD_04734 | -
Copper transport via ABC system | ATP [cytosol] + Copper [extracellular space] + H2O [cytosol] → ADP [cytosol] + Copper [cytosol] + H+ [cytosol] + Phosphate [cytosol] | several | 3.6.3.4 | COMOFD_01289 | -
Copper export via ATPase | ATP [cytosol] + Copper [cytosol] + H2O [cytosol] → ADP [cytosol] + Copper [extracellular space] + H+ [cytosol] + Phosphate [cytosol] | several | 3.6.3.4 | COMOFD_01289 or COMOFD_01384 or COMOFD_06360 | -

Genes: COMOFD_00370, COMOFD_05232, COMOFD_00170, COMOFD_03851, COMOFD_01336, COMOFD_01682, COMOFD_02560, COMOFD_02825, COMOFD_02827, COMOFD_02280, COMOFD_02281, COMOFD_02282, COMOFD_01985, COMOFD_02338, COMOFD_05312, COMOFD_05314, COMOFD_05828, COMOFD_05829, COMOFD_05830, COMOFD_05581, COMOFD_05652, COMOFD_01218, COMOFD_04227, COMOFD_02111, COMOFD_04734, COMOFD_01687, COMOFD_06044, COMOFD_06185, COMOFD_01289, COMOFD_01384, COMOFD_06360, COMOFD_00349, COMOFD_00364, COMOFD_05613, COMOFD_06292, COMOFD_04375, COMOFD_06290, COMOFD_05322, COMOFD_00172, COMOFD_00767, COMOFD_02587, COMOFD_03402, COMOFD_04881, COMOFD_05311, COMOFD_02826, COMOFD_02828, COMOFD_05313, COMOFD_05216, COMOFD_02960, COMOFD_01978, COMOFD_06046, COMOFD_06047, COMOFD_01977, COMOFD_02279, COMOFD_04482, COMOFD_04483, COMOFD_04484, COMOFD_04485, COMOFD_01946, COMOFD_02275, COMOFD_00958, COMOFD_00563, COMOFD_01957, COMOFD_01958, COMOFD_01959, COMOFD_03404, COMOFD_02512, COMOFD_00985, COMOFD_03037, COMOFD_00419, COMOFD_01991, COMOFD_02741, COMOFD_02873, COMOFD_03403, COMOFD_04081, COMOFD_05192, COMOFD_02217, COMOFD_04899, COMOFD_05572, COMOFD_05573, COMOFD_05574, COMOFD_02781, COMOFD_02951, COMOFD_01343, COMOFD_03419, COMOFD_05530, COMOFD_00163, COMOFD_00439, COMOFD_01124, COMOFD_01126, COMOFD_01694, COMOFD_02124, COMOFD_04981, COMOFD_05257, COMOFD_02123, COMOFD_02122, COMOFD_04378, COMOFD_01489, COMOFD_04245, COMOFD_06376, COMOFD_04464, COMOFD_00025, COMOFD_01116, COMOFD_03884, COMOFD_05224, COMOFD_05822, COMOFD_00696, COMOFD_02997, COMOFD_02108, COMOFD_05275, COMOFD_05867, COMOFD_03084, COMOFD_02240, COMOFD_01312, COMOFD_02674

Subsystem: Transport